Fructose and mannose metabolism in Ruminococcus bromii L2-63
Subsystem of AGORA 1.03 Ruminococcus bromii L2-63, a genome-scale metabolic model of Ruminococcus bromii L2-63. It holds 3 reactions and 3 genes.

1. D-Fructose 1-Phosphate D-Glyceraldehyde-3-Phosphate-Lyase (FBA2), EC 4.1.2.13
   D-Fructose 1-phosphate ⇌ Dihydroxyacetone phosphate + D-Glyceraldehyde  (cytosol)
   Genes: 657321.5.peg.1629

2. Hexokinase (D-Fructose:ATP) (HEX7), EC 2.7.1.1, 2.7.1.4
   ATP + D-Fructose → ADP + D-Fructose 6-phosphate + H+  (cytosol)

3. Phosphomannomutase (PMANM), EC 5.4.2.8
   D-Mannose 1-phosphate ⇌ D-Mannose 6-phosphate  (cytosol)
   Genes: 657321.5.peg.21 or 657321.5.peg.388